Lactobacillus reuteri CF48-3A (Tjmoutinho/Lactobacillus): Atrazine degradation
Organism: Limosilactobacillus reuteri CF48-3A
4 reactions and 3 genes.
The model file names no subsystems; reactions are grouped by the subsystem or pathway that their identifiers have in BiGG, VMH, KEGG or MetaCyc, so a group may be only a fragment of its pathway.

1. rxn04779, EC 3.5.4.-
   H2O + H+ + Cyromazine <=> NH3 + N-Cyclopropylammeline  (cytosol)
   Genes: 525341_._3_._peg_._1016

2. rxn04780, EC 3.5.4.-
   H2O + H+ + N-Cyclopropylammeline <=> NH3 + N-Cyclopropylammelide  (cytosol)
   Genes: 525341_._3_._peg_._1016

3. rxn04781, EC 3.5.4.-
   H2O + H+ + N-Cyclopropylammelide <=> Cyanuric acid + Cyclopropylamine  (cytosol)
   Genes: 525341_._3_._peg_._1016

4. biuret amidohydrolase, EC 3.5.1.84
   H2O + Biuret <=> NH3 + Allophanate  (cytosol)
   Genes: 525341_._3_._peg_._1383 or 525341_._3_._peg_._727